One subsystem of Gut microbiome atlas model msp_0223, a genome-scale metabolic model of [Clostridium] sp. L2-50 (metagenomic species pangenome msp_0223): 6 reactions.
The model file names no subsystems; reactions are grouped by the subsystem or pathway that their identifiers have in BiGG, VMH, KEGG or MetaCyc, so a group may be only a fragment of its pathway.

1. Acetyl-CoA:acetyl-CoA C-acetyltransferase, EC 2.3.1.16, 2.3.1.9
   CoA + Acetoacetyl-CoA => 2 Acetyl-CoA  (cytosol)

2. (S)-3-Hydroxybutanoyl-CoA hydro-lyase, EC 4.2.1.17
   (S)-3-Hydroxybutyryl-CoA <=> H2O + Crotonyl-CoA  (cytosol)

3. Butanoyl-CoA:oxygen 2-oxidoreductase, EC 1.3.3.6, 1.3.99.2, 1.3.99.3, 1.3.99.-
   Crotonyl-CoA + FADH2 => FAD + Butyryl-CoA  (cytosol)

4. Hexanoyl-CoA:(acceptor) 2,3-oxidoreductase, EC 1.3.3.6, 1.3.99.2, 1.3.99.3, 1.3.99.13, 1.3.99.-
   FADH2 + (2E)-Hexenoyl-CoA => FAD + Hexanoyl-CoA  (cytosol)

5. primary_alcohol:NAD+ oxidoreductase, EC 1.1.1.1, 1.1.1.71
   NADH + H+ + RCHO => NAD + 1-Alcohol  (cytosol)

6. Rubredoxin:NAD+ oxidoreductase, EC 1.18.1.1, 1.18.1.4
   NAD + Reduced rubredoxin <=> NADH + H+ + Oxidized rubredoxin  (cytosol)

Subsystem: Fatty Acid Degradation